Pathway: Metabolic pathways - Spiroplasma sp. TU-14 (part 1 of 2)
KEGG pathway spit01100
Organism: Spiroplasma sp. TU-14 (Prokaryotes > Bacteria > Mycoplasmatota > Spiroplasma)
Projected from a reference pathway through KEGG orthologs, so not all of it need apply to this organism.
Class: Pathway map

Glycolysis (Embden-Meyerhof pathway), glucose => pyruvate (module M00001, complete in this genome):
1) alpha-D-Glucose <=> alpha-D-Glucose 6-phosphate. ATP + alpha-D-Glucose <=> ADP + alpha-D-Glucose 6-phosphate (R01786, EC 2.7.1.2). Catalysed by glucokinase: glk (STU14_v1c00760).
2) alpha-D-Glucose 6-phosphate <=> D-Fructose 6-phosphate (R13199, EC 5.3.1.9). Catalysed by glucose-6-phosphate isomerase: pgi (STU14_v1c01850).
3) D-Fructose 6-phosphate <=> D-Fructose 1,6-bisphosphate. ATP + D-Fructose 6-phosphate <=> ADP + D-Fructose 1,6-bisphosphate (R00756, EC 2.7.1.11). Catalysed by 6-phosphofructokinase 1: pfkA (STU14_v1c06940).
4) D-Fructose 1,6-bisphosphate <=> Glycerone phosphate + D-Glyceraldehyde 3-phosphate (R01068, EC 4.1.2.13). Catalysed by fructose-bisphosphate aldolase, class II: fbaA (STU14_v1c10240).
5) Glycerone phosphate <=> D-Glyceraldehyde 3-phosphate. D-Glyceraldehyde 3-phosphate <=> Glycerone phosphate (R01015, EC 5.3.1.1). Catalysed by triosephosphate isomerase (TIM): tpiA (STU14_v1c01330).
6) D-Glyceraldehyde 3-phosphate <=> 3-Phospho-D-glyceroyl phosphate. D-Glyceraldehyde 3-phosphate + Orthophosphate + NAD+ <=> 3-Phospho-D-glyceroyl phosphate + NADH + H+ (R01061, EC 1.2.1.12). Catalysed by glyceraldehyde 3-phosphate dehydrogenase (phosphorylating): gap (STU14_v1c01480).
7) 3-Phospho-D-glyceroyl phosphate <=> 3-Phospho-D-glycerate. ATP + 3-Phospho-D-glycerate <=> ADP + 3-Phospho-D-glyceroyl phosphate (R01512, EC 2.7.2.3). Catalysed by phosphoglycerate kinase: pgk (STU14_v1c01240).
8) 3-Phospho-D-glycerate <=> 2-Phospho-D-glycerate. 2-Phospho-D-glycerate <=> 3-Phospho-D-glycerate (R01518, EC 5.4.2.12). Catalysed by 2,3-bisphosphoglycerate-independent phosphoglycerate mutase: gpmI (STU14_v1c02960).
9) 2-Phospho-D-glycerate <=> Phosphoenolpyruvate. 2-Phospho-D-glycerate <=> Phosphoenolpyruvate + H2O (R00658, EC 4.2.1.11). Catalysed by enolase 1/2/3: eno (STU14_v1c08260).
10) Phosphoenolpyruvate <=> Pyruvate. ATP + Pyruvate <=> ADP + Phosphoenolpyruvate (R00200, EC 2.7.1.40). Catalysed by pyruvate kinase: pyk (STU14_v1c06930).

Coenzyme A biosynthesis, pantothenate => CoA (module M00120, complete in this genome):
1) Pantothenate <=> D-4'-Phosphopantothenate. ATP + Pantothenate <=> ADP + D-4'-Phosphopantothenate (R03018, EC 2.7.1.33). Catalysed by type III pantothenate kinase: coaX (STU14_v1c06540).
2) D-4'-Phosphopantothenate <=> (R)-4'-Phosphopantothenoyl-L-cysteine. CTP + D-4'-Phosphopantothenate + L-Cysteine <=> CMP + Diphosphate + (R)-4'-Phosphopantothenoyl-L-cysteine (R04231, EC 6.3.2.5). Catalysed by phosphopantothenoylcysteine decarboxylase / phosphopantothenate---cysteine ligase: dfp (STU14_v1c06550).
3) (R)-4'-Phosphopantothenoyl-L-cysteine <=> Pantetheine 4'-phosphate. (R)-4'-Phosphopantothenoyl-L-cysteine <=> Pantetheine 4'-phosphate + CO2 (R03269, EC 4.1.1.36). Catalysed by phosphopantothenoylcysteine decarboxylase / phosphopantothenate---cysteine ligase: dfp.
4) Pantetheine 4'-phosphate <=> Dephospho-CoA. ATP + Pantetheine 4'-phosphate <=> Diphosphate + Dephospho-CoA (R03035, EC 2.7.7.3). Catalysed by pantetheine-phosphate adenylyltransferase: coaD (STU14_v1c01890).
5) Dephospho-CoA <=> CoA. ATP + Dephospho-CoA <=> ADP + CoA (R00130, EC 2.7.1.24). Catalysed by dephospho-CoA kinase: coaE (STU14_v1c08160).

C1-unit interconversion, prokaryotes (module M00140, complete in this genome):
1) Tetrahydrofolate <=> 5,10-Methylenetetrahydrofolate. 5,10-Methylenetetrahydrofolate + Glycine + H2O <=> Tetrahydrofolate + L-Serine (R00945, EC 2.1.2.1). Catalysed by glycine hydroxymethyltransferase: glyA (STU14_v1c09990).
2) 5,10-Methylenetetrahydrofolate <=> 5,10-Methenyltetrahydrofolate. 5,10-Methylenetetrahydrofolate + NADP+ <=> 5,10-Methenyltetrahydrofolate + NADPH (R01220, EC 1.5.1.5). Catalysed by methylenetetrahydrofolate dehydrogenase (NADP+) / methenyltetrahydrofolate cyclohydrolase: folD (STU14_v1c06600).
3) 5,10-Methenyltetrahydrofolate <=> 10-Formyltetrahydrofolate. 5,10-Methenyltetrahydrofolate + H2O <=> 10-Formyltetrahydrofolate + H+ (R01655, EC 3.5.4.9). Catalysed by methylenetetrahydrofolate dehydrogenase (NADP+) / methenyltetrahydrofolate cyclohydrolase: folD.
4) 10-Formyltetrahydrofolate <=> Tetrahydrofolate. Tetrahydrofolate + Formate + ATP <=> ADP + Orthophosphate + 10-Formyltetrahydrofolate (R00943, EC 6.3.4.3). Catalysed by formate--tetrahydrofolate ligase: fhs (STU14_v1c06580).

Phosphate acetyltransferase-acetate kinase pathway, acetyl-CoA => acetate (module M00579, complete in this genome):
1) Acetyl-CoA <=> Acetyl phosphate. Acetyl-CoA + Orthophosphate <=> CoA + Acetyl phosphate (R00230, EC 2.3.1.8). Catalysed by phosphate acetyltransferase: pta (STU14_v1c08370).
2) Acetyl phosphate <=> Acetate. ATP + Acetate <=> ADP + Acetyl phosphate (R00315, EC 2.7.2.1). Catalysed by acetate kinase: ackA (STU14_v1c08360).

Reductive pentose phosphate cycle (Calvin cycle) (module M00165, partly present):
1) CO2 + D-Ribulose 1,5-bisphosphate <=> 3-Phospho-D-glycerate. Reaction R00024. No gene is listed for this step.
2) 3-Phospho-D-glycerate <=> 3-Phospho-D-glyceroyl phosphate. Reaction R01512 (pgk), as in step 7 of module M00001.
3) 3-Phospho-D-glyceroyl phosphate <=> D-Glyceraldehyde 3-phosphate. Reaction R01061 (gap), as in step 6 of module M00001.
4) D-Glyceraldehyde 3-phosphate <=> Glycerone phosphate. Reaction R01015 (tpiA), as in step 5 of module M00001.
5) D-Glyceraldehyde 3-phosphate + Glycerone phosphate <=> D-Fructose 1,6-bisphosphate. Reaction R01068 (fbaA), as in step 4 of module M00001.
6) D-Fructose 1,6-bisphosphate <=> D-Fructose 6-phosphate. D-Fructose 1,6-bisphosphate + H2O <=> D-Fructose 6-phosphate + Orthophosphate (R00762, EC 3.1.3.11). Catalysed by fructose-1,6-bisphosphatase II: glpX (STU14_v1c09180).
7) D-Fructose 6-phosphate + D-Glyceraldehyde 3-phosphate <=> D-Erythrose 4-phosphate + D-Xylulose 5-phosphate (R01067, EC 2.2.1.1). Catalysed by transketolase: tkt (STU14_v1c04460), tkt (STU14_v1c05710).
8) D-Erythrose 4-phosphate + Glycerone phosphate <=> Sedoheptulose 1,7-bisphosphate. Sedoheptulose 1,7-bisphosphate <=> Glycerone phosphate + D-Erythrose 4-phosphate (R01829, EC 4.1.2.13). Catalysed by fructose-bisphosphate aldolase, class II: fbaA.
9) From the product of step 7: D-Erythrose 4-phosphate + D-Fructose 6-phosphate <=> Sedoheptulose 7-phosphate + D-Glyceraldehyde 3-phosphate. Reaction R08575. No gene is listed for this step.
10) From the product of step 8: Sedoheptulose 1,7-bisphosphate <=> Sedoheptulose 7-phosphate. Reaction R01845. No gene is listed for this step.
11) Sedoheptulose 7-phosphate + D-Glyceraldehyde 3-phosphate <=> D-Ribose 5-phosphate + D-Xylulose 5-phosphate (R01641, EC 2.2.1.1). Catalysed by transketolase: tkt.
12) D-Ribose 5-phosphate <=> D-Ribulose 5-phosphate (R01056, EC 5.3.1.6). Catalysed by ribose 5-phosphate isomerase B: rpiB (STU14_v1c01120).
13) From the product of step 11: D-Xylulose 5-phosphate <=> D-Ribulose 5-phosphate. D-Ribulose 5-phosphate <=> D-Xylulose 5-phosphate (R01529, EC 5.1.3.1). Catalysed by ribulose-phosphate 3-epimerase: rpe (STU14_v1c04930), rpe (STU14_v1c08540).
14) D-Ribulose 5-phosphate <=> D-Ribulose 1,5-bisphosphate. Reaction R01523. No gene is listed for this step.

C5 isoprenoid biosynthesis, non-mevalonate pathway (module M00096, partly present):
1) D-Glyceraldehyde 3-phosphate + Pyruvate <=> 1-Deoxy-D-xylulose 5-phosphate. Pyruvate + D-Glyceraldehyde 3-phosphate <=> 1-Deoxy-D-xylulose 5-phosphate + CO2 (R05636, EC 2.2.1.7). Catalysed by 1-deoxy-D-xylulose-5-phosphate synthase: dxs (STU14_v1c05750).
2) 1-Deoxy-D-xylulose 5-phosphate <=> 2-C-Methyl-D-erythritol 4-phosphate. 2-C-Methyl-D-erythritol 4-phosphate + NADP+ <=> 1-Deoxy-D-xylulose 5-phosphate + NADPH + H+ (R05688, EC 1.1.1.267). Catalysed by 1-deoxy-D-xylulose-5-phosphate reductoisomerase: dxr (STU14_v1c03370).
3) 2-C-Methyl-D-erythritol 4-phosphate <=> 4-(Cytidine 5'-diphospho)-2-C-methyl-D-erythritol. 2-C-Methyl-D-erythritol 4-phosphate + CTP <=> 4-(Cytidine 5'-diphospho)-2-C-methyl-D-erythritol + Diphosphate (R05633, EC 2.7.7.60). Catalysed by 2-C-methyl-D-erythritol 4-phosphate cytidylyltransferase: ispD (STU14_v1c00210).
4) 4-(Cytidine 5'-diphospho)-2-C-methyl-D-erythritol <=> 2-Phospho-4-(cytidine 5'-diphospho)-2-C-methyl-D-erythritol. 4-(Cytidine 5'-diphospho)-2-C-methyl-D-erythritol + ATP <=> 2-Phospho-4-(cytidine 5'-diphospho)-2-C-methyl-D-erythritol + ADP (R05634, EC 2.7.1.148). Catalysed by 4-diphosphocytidyl-2-C-methyl-D-erythritol kinase: STU14_v1c10300.
5) 2-Phospho-4-(cytidine 5'-diphospho)-2-C-methyl-D-erythritol <=> 2-C-Methyl-D-erythritol 2,4-cyclodiphosphate. 2-Phospho-4-(cytidine 5'-diphospho)-2-C-methyl-D-erythritol <=> 2-C-Methyl-D-erythritol 2,4-cyclodiphosphate + CMP (R05637, EC 4.6.1.12). Catalysed by 2-C-methyl-D-erythritol 2,4-cyclodiphosphate synthase: ispF (STU14_v1c01650).
6) 2-C-Methyl-D-erythritol 2,4-cyclodiphosphate <=> 1-Hydroxy-2-methyl-2-butenyl 4-diphosphate. 2-C-Methyl-D-erythritol 2,4-cyclodiphosphate + 2 Reduced ferredoxin <=> 1-Hydroxy-2-methyl-2-butenyl 4-diphosphate + H2O + 2 Oxidized ferredoxin (R08689, EC 1.17.7.1). Catalysed by (E)-4-hydroxy-3-methylbut-2-enyl-diphosphate synthase: ispG (STU14_v1c04800). Alternatively: 1-Hydroxy-2-methyl-2-butenyl 4-diphosphate + H2O + Oxidized flavodoxin <=> 2-C-Methyl-D-erythritol 2,4-cyclodiphosphate + Reduced flavodoxin (R10859, EC 1.17.7.3). Catalysed by (E)-4-hydroxy-3-methylbut-2-enyl-diphosphate synthase: ispG.
7) 1-Hydroxy-2-methyl-2-butenyl 4-diphosphate <=> Isopentenyl diphosphate. 1-Hydroxy-2-methyl-2-butenyl 4-diphosphate + 2 Reduced ferredoxin + 2 H+ <=> Isopentenyl diphosphate + 2 Oxidized ferredoxin + H2O (R05884, EC 1.17.7.4). Catalysed by 4-hydroxy-3-methylbut-2-en-1-yl diphosphate reductase: ispH (STU14_v1c03480).
8) Isopentenyl diphosphate <=> Dimethylallyl diphosphate. Reaction R01123. No gene is listed for this step.

De novo pyrimidine biosynthesis, glutamine (+ PRPP) => UMP (module M00051, partly present):
1) L-Glutamine <=> Carbamoyl phosphate. Reaction R00575. No gene is listed for this step.
2) Carbamoyl phosphate <=> N-Carbamoyl-L-aspartate. Carbamoyl phosphate + L-Aspartate <=> Orthophosphate + N-Carbamoyl-L-aspartate (R01397, EC 2.1.3.2). Catalysed by aspartate carbamoyltransferase catalytic subunit: pyrB (STU14_v1c06880).
3) N-Carbamoyl-L-aspartate <=> (S)-Dihydroorotate. (S)-Dihydroorotate + H2O <=> N-Carbamoyl-L-aspartate (R01993, EC 3.5.2.3). Catalysed by dihydroorotase: pyrC (STU14_v1c06870).
4) (S)-Dihydroorotate <=> Orotate. (S)-Dihydroorotate + NAD+ <=> Orotate + H+ + NADH (R01869, EC 1.3.1.14). Catalysed by dihydroorotate dehydrogenase electron transfer subunit: pyrK (STU14_v1c06860); dihydroorotate dehydrogenase (NAD+) catalytic subunit: pyrD (STU14_v1c06850).
5) Orotate + 5-Phospho-alpha-D-ribose 1-diphosphate <=> Orotidine 5'-phosphate. Orotidine 5'-phosphate + Diphosphate <=> Orotate + 5-Phospho-alpha-D-ribose 1-diphosphate (R01870, EC 2.4.2.10). Catalysed by orotate phosphoribosyltransferase: pyrE (STU14_v1c06830).
6) Orotidine 5'-phosphate <=> UMP. Orotidine 5'-phosphate <=> UMP + CO2 (R00965, EC 4.1.1.23). Catalysed by orotidine-5'-phosphate decarboxylase: pyrF (STU14_v1c06840).

Guanine ribonucleotide biosynthesis, IMP => GDP,GTP (module M00050, partly present):
1) IMP <=> Xanthosine 5'-phosphate. IMP + NAD+ + H2O <=> Xanthosine 5'-phosphate + NADH + H+ (R01130, EC 1.1.1.205). Catalysed by IMP dehydrogenase: guaB (STU14_v1c10430).
2) Xanthosine 5'-phosphate <=> GMP. ATP + Xanthosine 5'-phosphate + Ammonia <=> AMP + Diphosphate + GMP (R01230, EC 6.3.5.2). Catalysed by GMP synthase (glutamine-hydrolysing): guaA (STU14_v1c02600). Alternatively: ATP + Xanthosine 5'-phosphate + L-Glutamine + H2O <=> AMP + Diphosphate + GMP + L-Glutamate (R01231, EC 6.3.5.2). Catalysed by GMP synthase (glutamine-hydrolysing): guaA.
3) GMP <=> GDP. ATP + GMP <=> ADP + GDP (R00332, EC 2.7.4.8). Catalysed by guanylate kinase: gmk (STU14_v1c03020).
4) GDP <=> GTP. Reaction R00330. No gene is listed for this step.

Adenine ribonucleotide biosynthesis, IMP => ADP,ATP (module M00049, partly present):
1) IMP <=> N6-(1,2-Dicarboxyethyl)-AMP. GTP + IMP + L-Aspartate <=> GDP + Orthophosphate + N6-(1,2-Dicarboxyethyl)-AMP (R01135, EC 6.3.4.4). Catalysed by adenylosuccinate synthase: purA (STU14_v1c01700).
2) N6-(1,2-Dicarboxyethyl)-AMP <=> AMP. N6-(1,2-Dicarboxyethyl)-AMP <=> Fumarate + AMP (R01083, EC 4.3.2.2). Catalysed by adenylosuccinate lyase: purB (STU14_v1c01710).
3) AMP <=> ADP. ATP + AMP <=> 2 ADP (R00127, EC 2.7.4.3). Catalysed by adenylate kinase: adk (STU14_v1c02250).
4) ADP <=> ATP. Reaction R00331. No gene is listed for this step.

Pyrimidine ribonucleotide biosynthesis, UMP => UDP/UTP,CDP/CTP (module M00052, partly present):
1) UMP <=> UDP. ATP + UMP <=> ADP + UDP (R00158, EC 2.7.4.22). Catalysed by uridylate kinase: pyrH (STU14_v1c03330).
2) UDP <=> UTP. Reaction R00156. No gene is listed for this step.
3) UTP <=> CTP. ATP + UTP + Ammonia <=> ADP + Orthophosphate + CTP (R00571, EC 6.3.4.2). Catalysed by CTP synthase: pyrG (STU14_v1c01690). Alternatively: ATP + UTP + L-Glutamine + H2O <=> ADP + Orthophosphate + CTP + L-Glutamate (R00573, EC 6.3.4.2). Catalysed by CTP synthase: pyrG.
4) CTP <=> CDP. Reaction R00570. No gene is listed for this step.

Methionine degradation (module M00035, partly present):
1) L-Methionine <=> S-Adenosyl-L-methionine. Orthophosphate + Diphosphate + S-Adenosyl-L-methionine <=> ATP + L-Methionine + H2O (R00177, EC 2.5.1.6). Catalysed by S-adenosylmethionine synthetase: metK (STU14_v1c01000).
2) S-Adenosyl-L-methionine <=> S-Adenosyl-L-homocysteine. S-Adenosyl-L-methionine + DNA cytosine <=> S-Adenosyl-L-homocysteine + 5-Methylcytosine in DNA (R04858, EC 2.1.1.37). Catalysed by DNA (cytosine-5)-methyltransferase 1: dcm (STU14_v1c03920), STU14_v1c07540.
3) S-Adenosyl-L-homocysteine <=> L-Homocysteine. Reaction R00192. No gene is listed for this step.
4) L-Serine + L-Homocysteine <=> L-Cystathionine. Reaction R01290. No gene is listed for this step.

Further reactions:
- Acetaldehyde <=> Acetyl-CoA. Acetaldehyde + CoA + NAD+ <=> Acetyl-CoA + NADH + H+ (R00228, EC 1.2.1.10). Catalysed by acetaldehyde dehydrogenase / alcohol dehydrogenase: adhE (STU14_v1c04060).
- Dihydropteroate <=> Dihydrofolate. ATP + Dihydropteroate + L-Glutamate <=> ADP + Orthophosphate + Dihydrofolate (R02237, EC 6.3.2.12, 6.3.2.17). Catalysed by dihydrofolate synthase / folylpolyglutamate synthase: folC (STU14_v1c01430).
- Dihydrofolate <=> Tetrahydrofolate. Tetrahydrofolate + NAD+ <=> Dihydrofolate + NADH + H+ (R00936, EC 1.5.1.3). Catalysed by dihydrofolate reductase: dfrA (STU14_v1c03790).
- Dihydrofolate <=> Tetrahydrofolate. Tetrahydrofolate + NADP+ <=> Dihydrofolate + NADPH + H+ (R00939, EC 1.5.1.3). Catalysed by dihydrofolate reductase: dfrA.
- 5'-Methylthioadenosine <=> 5-Methylthio-D-ribose. 5'-Methylthioadenosine + H2O <=> Adenine + 5-Methylthio-D-ribose (R01401, EC 3.2.2.9). Catalysed by adenosylhomocysteine nucleosidase: mtnN (STU14_v1c05640).
- 1-(5'-Phosphoribosyl)-5-amino-4-(N-succinocarboxamide)-imidazole <=> 1-(5'-Phosphoribosyl)-5-amino-4-imidazolecarboxamide. 1-(5'-Phosphoribosyl)-5-amino-4-(N-succinocarboxamide)-imidazole <=> Fumarate + 1-(5'-Phosphoribosyl)-5-amino-4-imidazolecarboxamide (R04559, EC 4.3.2.2). Catalysed by adenylosuccinate lyase: purB.
- Pyruvate <=> (S)-2-Acetolactate. (S)-2-Acetolactate + CO2 <=> 2 Pyruvate (R00226, EC 2.2.1.6). Catalysed by acetolactate synthase I/II/III large subunit: STU14_v1c10230.
- 2-Oxobutanoate <=> (S)-2-Aceto-2-hydroxybutanoate. Pyruvate + 2-Oxobutanoate <=> (S)-2-Aceto-2-hydroxybutanoate + CO2 (R08648, EC 2.2.1.6). Catalysed by acetolactate synthase I/II/III large subunit: STU14_v1c10230.
- alpha-D-Glucose 6-phosphate <=> beta-D-Glucose 6-phosphate (R02739, EC 5.3.1.9). Catalysed by glucose-6-phosphate isomerase: pgi.
- L-Glutamate <=> L-Glutamyl-tRNA(Glu). tRNA(Glu) + L-Glutamate + ATP <=> L-Glutamyl-tRNA(Glu) + Diphosphate + AMP (R05578, EC 6.1.1.24). Catalysed by nondiscriminating glutamyl-tRNA synthetase: gltX (STU14_v1c01660).
- Glycine <=> Ammonia. Glycine + Tetrahydrofolate + NAD+ <=> 5,10-Methylenetetrahydrofolate + Ammonia + CO2 + NADH + H+ (R01221, EC 1.4.1.27). Catalysed by dihydrolipoyl dehydrogenase: pdhD (STU14_v1c02780).
- Uridine <=> alpha-D-Ribose 1-phosphate. Uridine + Orthophosphate <=> Uracil + alpha-D-Ribose 1-phosphate (R01876, EC 2.4.2.2). Catalysed by pyrimidine-nucleoside phosphorylase: deoA (STU14_v1c03810).
- Guanosine <=> alpha-D-Ribose 1-phosphate. Guanosine + Orthophosphate <=> Guanine + alpha-D-Ribose 1-phosphate (R02147, EC 2.4.2.1). Catalysed by purine-nucleoside phosphorylase: punA (STU14_v1c08960); purine-nucleoside phosphorylase: deoD (STU14_v1c02420), deoD (STU14_v1c04440).
- 5-Amino-6-(5'-phospho-D-ribitylamino)uracil <=> 5-Amino-6-(1-D-ribitylamino)uracil. 5-Amino-6-(5'-phospho-D-ribitylamino)uracil + H2O <=> 5-Amino-6-(1-D-ribitylamino)uracil + Orthophosphate (R07280, EC 3.1.3.104). Catalysed by 5-amino-6-(5-phospho-D-ribitylamino)uracil phosphatase: STU14_v1c02950, STU14_v1c09140.
- Riboflavin <=> FMN. ATP + Riboflavin <=> ADP + FMN (R00549, EC 2.7.1.26). Catalysed by riboflavin kinase / FMN adenylyltransferase: ribC (STU14_v1c06520).
- FMN <=> FAD. ATP + FMN <=> Diphosphate + FAD (R00161, EC 2.7.7.2). Catalysed by riboflavin kinase / FMN adenylyltransferase: ribC.
- Adenylyl-[sulfur-carrier protein] <=> Thiocarboxy-[sulfur-carrier protein]. [Enzyme]-S-sulfanylcysteine + Adenylyl-[sulfur-carrier protein] + Reduced acceptor <=> AMP + Thiocarboxy-[sulfur-carrier protein] + [Enzyme]-cysteine + Acceptor (R07461, EC 2.8.1.4). Catalysed by tRNA uracil 4-sulfurtransferase: thiI (STU14_v1c08410).
- N-Succinyl-LL-2,6-diaminoheptanedioate <=> LL-2,6-Diaminoheptanedioate. N-Succinyl-LL-2,6-diaminoheptanedioate + H2O <=> Succinate + LL-2,6-Diaminoheptanedioate (R02734, EC 3.5.1.18). Catalysed by succinyl-diaminopimelate desuccinylase: pepV (STU14_v1c03100).
- L-Cystathionine <=> L-Homocysteine. L-Cystathionine + H2O <=> L-Homocysteine + Ammonia + Pyruvate (R01286, EC 4.4.1.13). Catalysed by cysteine-S-conjugate beta-lyase: patB (STU14_v1c09010).
- Cob(II)yrinate a,c diamide <=> Adenosyl cobyrinate a,c diamide. 2 ATP + 2 Cob(II)yrinate a,c diamide + [Reduced NADPH---hemoprotein reductase] <=> 2 Triphosphate + 2 Adenosyl cobyrinate a,c diamide + [Oxidized NADPH---hemoprotein reductase] (R12184, EC 2.5.1.17). Catalysed by cob(I)alamin adenosyltransferase: btuR (STU14_v1c09250).
- Nicotinate D-ribonucleotide <=> Deamino-NAD+. ATP + Nicotinate D-ribonucleotide <=> Diphosphate + Deamino-NAD+ (R03005, EC 2.7.7.18). Catalysed by nicotinate-nucleotide adenylyltransferase: nadD (STU14_v1c05650).
- Deamino-NAD+ <=> NAD+. ATP + Deamino-NAD+ + Ammonia <=> AMP + Diphosphate + NAD+ (R00189, EC 6.3.1.5). Catalysed by NAD+ synthase: nadE (STU14_v1c06200).
- ADP <=> dADP. dADP + Thioredoxin disulfide + H2O <=> Thioredoxin + ADP (R02017, EC 1.17.4.1). Catalysed by ribonucleoside-diphosphate reductase alpha chain: nrdE (STU14_v1c07930).
- GDP <=> dGDP. dGDP + Thioredoxin disulfide + H2O <=> GDP + Thioredoxin (R02019, EC 1.17.4.1). Catalysed by ribonucleoside-diphosphate reductase alpha chain: nrdE.
- CDP <=> dCDP. dCDP + Thioredoxin disulfide + H2O <=> Thioredoxin + CDP (R02024, EC 1.17.4.1). Catalysed by ribonucleoside-diphosphate reductase alpha chain: nrdE.
- UDP <=> dUDP. dUDP + Thioredoxin disulfide + H2O <=> Thioredoxin + UDP (R02018, EC 1.17.4.1). Catalysed by ribonucleoside-diphosphate reductase alpha chain: nrdE.
- Enzyme N6-(dihydrolipoyl)lysine <=> Enzyme N6-(lipoyl)lysine. Enzyme N6-(dihydrolipoyl)lysine + NAD+ <=> Enzyme N6-(lipoyl)lysine + NADH + H+ (R07618, EC 1.8.1.4). Catalysed by dihydrolipoyl dehydrogenase: pdhD.
- D-Fructose 6-phosphate <=> D-Mannose 6-phosphate. D-Mannose 6-phosphate <=> D-Fructose 6-phosphate (R00772, EC 5.3.1.8). Catalysed by mannose-6-phosphate isomerase: manA (STU14_v1c00590).
- Anthraniloyl-CoA <=> 2-Methylquinolin-4-ol. Anthraniloyl-CoA + 2 Malonyl-CoA <=> 2-Methylquinolin-4-ol + 3 CO2 + 3 CoA (R12049, EC 2.3.1.-). Catalysed by acyl carrier protein: acpP (STU14_v1c09520).
- 2-Dehydro-3-deoxy-6-phospho-D-gluconate <=> D-Glyceraldehyde 3-phosphate + Pyruvate (R05605, EC 4.1.2.14). Catalysed by 2-dehydro-3-deoxyphosphogluconate aldolase / (4S)-4-hydroxy-2-oxoglutarate aldolase: kdgA (STU14_v1c04470).
- D-Glyceraldehyde 3-phosphate <=> 3-Phospho-D-glycerate. D-Glyceraldehyde 3-phosphate + NADP+ + H2O <=> 3-Phospho-D-glycerate + NADPH + H+ (R01058, EC 1.2.1.9). Catalysed by glyceraldehyde-3-phosphate dehydrogenase (NADP+): gapN (STU14_v1c03700).
- Inosine <=> Hypoxanthine. Inosine + Orthophosphate <=> Hypoxanthine + alpha-D-Ribose 1-phosphate (R01863, EC 2.4.2.1). Catalysed by purine-nucleoside phosphorylase: punA; purine-nucleoside phosphorylase: deoD.
- Thiamin monophosphate <=> Thiamine. Thiamin monophosphate + H2O <=> Thiamine + Orthophosphate (R02135, EC 3.1.3.100). Catalysed by ribosome biogenesis GTPase / thiamine phosphate phosphatase: engC (STU14_v1c08550).
- Thiamine <=> Thiamin diphosphate. ATP + Thiamine <=> AMP + Thiamin diphosphate (R00619, EC 2.7.6.2). Catalysed by thiamine pyrophosphokinase: thiN (STU14_v1c08530).
- L-Threonine <=> 2-Oxobutanoate. L-Threonine <=> 2-Oxobutanoate + Ammonia (R00996, EC 4.3.1.19). Catalysed by threonine dehydratase: ilvA (STU14_v1c04560).
- S-Adenosyl-L-homocysteine <=> S-Ribosyl-L-homocysteine. S-Adenosyl-L-homocysteine + H2O <=> S-Ribosyl-L-homocysteine + Adenine (R00194, EC 3.2.2.9). Catalysed by adenosylhomocysteine nucleosidase: mtnN.
- dUMP <=> dTMP. dUMP + 5,10-Methylenetetrahydrofolate <=> Dihydrofolate + dTMP (R02101, EC 2.1.1.45). Catalysed by thymidylate synthase: thyA (STU14_v1c03780).
- dTMP <=> dTDP. ATP + dTMP <=> ADP + dTDP (R02094, EC 2.7.4.9). Catalysed by dTMP kinase: tmk (STU14_v1c00090).
- Carbamoyl phosphate <=> L-Citrulline. Carbamoyl phosphate + L-Ornithine <=> Orthophosphate + L-Citrulline (R01398, EC 2.1.3.3). Catalysed by ornithine carbamoyltransferase: arcB (STU14_v1c01780).
- Ascorbate <=> L-Ascorbate 6-phosphate. Protein N(pi)-phospho-L-histidine + Ascorbate <=> Protein histidine + L-Ascorbate 6-phosphate (R07671, EC 2.7.1.194). Catalysed by ascorbate PTS system EIIA or EIIAB component: sgaA (STU14_v1c04890).
- L-Serine <=> Pyruvate. L-Serine <=> Pyruvate + Ammonia (R00220, EC 4.3.1.19). Catalysed by threonine dehydratase: ilvA.
- Dihydrolipoylprotein <=> Lipoylprotein. Dihydrolipoylprotein + NAD+ <=> Lipoylprotein + NADH + H+ (R03815, EC 1.8.1.4). Catalysed by dihydrolipoyl dehydrogenase: pdhD.
- 1-Acyl-sn-glycerol 3-phosphate <=> Phosphatidate. Phosphatidate + CoA <=> 1-Acyl-sn-glycerol 3-phosphate + Acyl-CoA (R02241, EC 2.3.1.51). Catalysed by 1-acyl-sn-glycerol-3-phosphate acyltransferase: plsC (STU14_v1c03800).
- alpha-D-Glucose 6-phosphate <=> D-Glucose 1-phosphate. D-Glucose 1-phosphate <=> alpha-D-Glucose 6-phosphate (R00959, EC 5.4.2.2). Catalysed by phosphoglucomutase: manB (STU14_v1c02700).
- Phosphatidate <=> CDP-diacylglycerol. CTP + Phosphatidate <=> Diphosphate + CDP-diacylglycerol (R01799, EC 2.7.7.41). Catalysed by phosphatidate cytidylyltransferase: cdsA (STU14_v1c03360).
- L-Ornithine <=> D-Ornithine (R00672, EC 5.1.1.12). Catalysed by ornithine racemase: STU14_v1c08310.
- D-Glucose 1-phosphate <=> D-Glucose 6-phosphate (R08639, EC 5.4.2.2). Catalysed by phosphoglucomutase: manB.
- D-Ribose 5-phosphate <=> 5-Phospho-alpha-D-ribose 1-diphosphate. ATP + D-Ribose 5-phosphate <=> AMP + 5-Phospho-alpha-D-ribose 1-diphosphate (R01049, EC 2.7.6.1). Catalysed by ribose-phosphate pyrophosphokinase: prsA (STU14_v1c01150).
- 2-Oxoadipate <=> Glutaryl-CoA. 2-Oxoadipate + CoA + NAD+ <=> Glutaryl-CoA + CO2 + NADH + H+ (R01933, EC 1.2.1.-). Catalysed by dihydrolipoyl dehydrogenase: pdhD.
- Octanoic acid <=> [Lipoyl-carrier protein E2]-N6-octanoyl-L-lysine. ATP + Octanoic acid + Lipoyl-carrier protein E2 <=> [Lipoyl-carrier protein E2]-N6-octanoyl-L-lysine + AMP + Diphosphate (R12429, EC 6.3.1.20). Catalysed by lipoate---protein ligase: lplA (STU14_v1c02740).
- CoA <=> Acyl-carrier protein. CoA + Apo-[acyl-carrier protein] <=> Adenosine 3',5'-bisphosphate + Acyl-carrier protein (R01625, EC 2.7.8.7). Catalysed by holo-[acyl-carrier protein] synthase: acpS (STU14_v1c07020).
- Propanoyl-CoA <=> Propanoyl phosphate. Propanoyl-CoA + Orthophosphate <=> Propanoyl phosphate + CoA (R00921, EC 2.3.1.8). Catalysed by phosphate acetyltransferase: pta.
- Ammonia <=> Carbamoyl phosphate. ATP + Ammonia + HCO3- <=> ADP + Carbamoyl phosphate + H2O (R00150, EC 2.7.2.2). Catalysed by carbamate kinase: arcC (STU14_v1c01800).
- Pyruvate <=> Acetyl-CoA. Pyruvate + CoA + NAD+ <=> Acetyl-CoA + CO2 + NADH + H+ (R00209, EC 1.2.1.104). Catalysed by pyruvate dehydrogenase E1 component subunit alpha: pdhA (STU14_v1c02750); pyruvate dehydrogenase E1 component subunit beta: pdhB (STU14_v1c02760); dihydrolipoyl dehydrogenase: pdhD; pyruvate dehydrogenase E2 component (dihydrolipoyllysine-residue acetyltransferase): pdhC (STU14_v1c02770).
- Pyruvate <=> Acetyl-CoA. Acetyl-CoA + Formate <=> CoA + Pyruvate (R00212, EC 2.3.1.54). Catalysed by formate C-acetyltransferase: pflD (STU14_v1c03180).
- Pyruvate <=> (S)-Lactate. (S)-Lactate + NAD+ <=> Pyruvate + NADH + H+ (R00703, EC 1.1.1.27). Catalysed by L-lactate dehydrogenase: ldh (STU14_v1c04110).
- Pyruvate <=> L-Cysteine. L-Cysteine + H2O <=> Hydrogen sulfide + Pyruvate + Ammonia (R00782, EC 4.4.1.13). Catalysed by cysteine-S-conjugate beta-lyase: patB.
- L-Cystine <=> Thiocysteine. L-Cystine + H2O <=> Pyruvate + Ammonia + Thiocysteine (R02408, EC 4.4.1.13). Catalysed by cysteine-S-conjugate beta-lyase: patB.
- Phosphoenolpyruvate <=> Pyruvate. Nucleoside triphosphate + Pyruvate <=> NDP + Phosphoenolpyruvate (R02320, EC 2.7.1.40). Catalysed by pyruvate kinase: pyk.
- 2-Oxoglutarate <=> Succinyl-CoA. 2-Oxoglutarate + CoA + NAD+ <=> Succinyl-CoA + CO2 + NADH + H+ (R08549, EC 1.2.1.105). Catalysed by dihydrolipoyl dehydrogenase: pdhD.
- GTP <=> Guanosine 3'-diphosphate 5'-triphosphate. ATP + GTP <=> AMP + Guanosine 3'-diphosphate 5'-triphosphate (R00429, EC 2.7.6.5). Catalysed by GTP diphosphokinase / guanosine-3',5'-bis(diphosphate) 3'-diphosphatase: relA (STU14_v1c05990).
- Guanosine 3',5'-bis(diphosphate) <=> GDP. Guanosine 3',5'-bis(diphosphate) + H2O <=> GDP + Diphosphate (R00336, EC 3.1.7.2). Catalysed by GTP diphosphokinase / guanosine-3',5'-bis(diphosphate) 3'-diphosphatase: relA.
